GCA_009680455.1 (dienerlab/2026_strain_course): L-homocysteine biosynthesis
Organism: an organism or community that the file does not name
4 reactions and 6 genes.

1. Acetyl-CoA:L-homoserine O-acetyltransferase (rxn01303_c0), EC 2.3.1.31
   Acetyl-CoA + L-Homoserine → CoA + O-Acetyl-L-homoserine  (cytosol)
   Genes: WKRD01000007_1_135
   KEGG R01776; MetaNetX MNXR100736

2. O-acetyl-L-homoserine:methanethiol 3-amino-3-carboxypropyltransferase (rxn00453_c0), EC 2.5.1.49
   MTTL + O-Acetyl-L-homoserine → H+ + L-Methionine + Acetate  (cytosol)
   Genes: WKRD01000003_1_316 or WKRD01000003_1_61 or WKRD01000010_1_42
   KEGG R00651; MetaNetX MNXR95634

3. O-acetyl-L-homoserine:hydrogen sulfide S-(3-amino-3-carboxypropyl)transferase (rxn00952_c0), EC 2.5.1.49
   O-Acetyl-L-homoserine + H2S → Acetate + Homocysteine  (cytosol)
   Genes: WKRD01000003_1_316 or WKRD01000003_1_61 or WKRD01000010_1_42
   KEGG R01287; MetaNetX MNXR95631

4. O3-acetyl-L-serine:thiosulfate 2-amino-2-carboxyethyltransferase (reducing, L-cysteine-forming) (rxn05733_c0), EC 2.5.1.49
   O-Acetyl-L-serine + H2S2O3 + trdrd → H+ + Acetate + L-Cysteine + Sulfite + trdox  (cytosol)
   Genes: WKRD01000001_1_357 or WKRD01000002_1_103 or WKRD01000003_1_316 or WKRD01000003_1_61 or WKRD01000010_1_42
   KEGG R04859; MetaNetX MNXR95636